KBase model GCF_000025485.1: Terpenoid backbone biosynthesis
Organism: Allochromatium vinosum DSM 180
13 reactions and 10 genes.
The model file names no subsystems; reactions are grouped by the subsystem or pathway that their identifiers have in BiGG, VMH, KEGG or MetaCyc, so a group may be only a fragment of its pathway.

1. dimethyallyl diphosphate:NADP+ oxidoreductase (rxn04996_c0), EC 1.17.1.2
   NADPH + H+ + 1-Hydroxy-2-methyl-2-butenyl 4-diphosphate → H2O + NADP + DMAPP  (cytosol)
   Genes: ALVIN_RS07910

2. Isopentenyl-diphosphate delta3-delta2-isomerase (rxn00830_c0), EC 5.3.3.2
   Isopentenyldiphosphate ⇌ DMAPP  (cytosol)
   Genes: ALVIN_RS12690

3. Dimethylallyl-diphosphate:isopentenyl-diphosphate (rxn01213_c0), EC 2.5.1.1
   Isopentenyldiphosphate + DMAPP → PPi + H+ + Geranyldiphosphate  (cytosol)
   Genes: ALVIN_RS03805 and ALVIN_RS10750 and ALVIN_RS12785

4. Geranyl-diphosphate:isopentenyl-diphosphate geranyltrans-transferase (rxn01466_c0), EC 2.5.1.10
   Isopentenyldiphosphate + Geranyldiphosphate → PPi + H+ + Farnesyldiphosphate  (cytosol)
   Genes: ALVIN_RS03805 and ALVIN_RS10750 and ALVIN_RS12785

5. trans,trans-Farnesyl-diphosphate:isopentenyl-diphosphate farnesyltranstransferase (rxn01486_c0), EC 2.5.1.29
   Isopentenyldiphosphate + Farnesyldiphosphate → PPi + H+ + Geranylgeranyl diphosphate  (cytosol)
   Genes: ALVIN_RS10750 or ALVIN_RS12785

6. Undecaprenyl diphosphate synthase (rxn09345_c0), EC 2.5.1.31
   8 Isopentenyldiphosphate + Farnesyldiphosphate ⇌ 8 PPi + 8 H+ + Bactoprenyl diphosphate  (cytosol)
   Genes: ALVIN_RS10200

7. 1-Deoxy-D-xylulose-5-phosphate isomeroreductase (rxn03958_c0), EC 1.1.1.267
   NADP + 2-C-methyl-D-erythritol4-phosphate ⇌ NADPH + H+ + 1-deoxy-D-xylulose5-phosphate  (cytosol)
   Genes: ALVIN_RS10210

8. 1-hydroxy-2-methyl-2-(E)-butenyl 4-diphosphate reductase (dmpp) (rxn08352_c0), EC 1.17.1.2
   NADH + H+ + 1-Hydroxy-2-methyl-2-butenyl 4-diphosphate → H2O + NAD + DMAPP  (cytosol)
   Genes: ALVIN_RS07910

9. isopentenyl-diphosphate:NAD+ oxidoreductase (rxn08756_c0), EC 1.17.1.2
   NADH + H+ + 1-Hydroxy-2-methyl-2-butenyl 4-diphosphate → H2O + NAD + Isopentenyldiphosphate  (cytosol)
   Genes: ALVIN_RS07910

10. CTP: 2-C-Methyl-D-erythritol 4-phosphate cytidylyltransferase (rxn03907_c0), EC 2.7.7.60
   CTP + 2-C-methyl-D-erythritol4-phosphate ⇌ PPi + 4--cytidine5-diphospho-2-C-methyl-D-erythritol  (cytosol)
   Genes: ALVIN_RS01955

11. ATP:4-(Cytidine 5'-diphospho)-2-C-methyl-D-erythritol 2-phosphotransferase (rxn03908_c0), EC 2.7.1.148
   ATP + 4--cytidine5-diphospho-2-C-methyl-D-erythritol ⇌ ADP + H+ + 2-phospho-4--cytidine5-diphospho-2-C-methyl-D-erythritol  (cytosol)
   Genes: ALVIN_RS11900

12. 2-Phospho-4-(cytidine 5'-diphospho)-2-C-methyl-D-erythritol CMP-lyase (cyclizing) (rxn03910_c0), EC 4.6.1.12
   2-phospho-4--cytidine5-diphospho-2-C-methyl-D-erythritol ⇌ CMP + 2-C-methyl-D-erythritol2-4-cyclodiphosphate  (cytosol)
   Genes: ALVIN_RS01960

13. isopentenyl-diphosphate:NAD(P)+ oxidoreductase (rxn04113_c0), EC 1.17.1.2
   NADPH + H+ + 1-Hydroxy-2-methyl-2-butenyl 4-diphosphate → H2O + NADP + Isopentenyldiphosphate  (cytosol)
   Genes: ALVIN_RS07910

Genes: ALVIN_RS07910, ALVIN_RS10750, ALVIN_RS12785, ALVIN_RS10210, ALVIN_RS12690, ALVIN_RS01960, ALVIN_RS11900, ALVIN_RS01955, ALVIN_RS03805, ALVIN_RS10200